pseudo reaction in an organism or community that the file does not name
Subsystem of Model Exported from COBRA Toolbox (emilpaulitz/PCM), a genome-scale metabolic model of an organism or community that the file does not name. It holds 20 reactions.

reaction | equation | compartment | EC | gene rule | PMID
PigmentPool: PigmentPool (biomass) | 0.1305 beta-Carotene + [PR010401] Chlorophyll_a + 0.3212 [PR010401] Chlorophyll_b + 0.1 (3Z)-Phytochromobilin + 0.0112 Zeaxanthin + 0.0112 Antheraxanthin + 0.1497 Lutein + 0.0596 neoxanthin + 0.0112 Violaxanthin + 0.1 epsilon-Carotene + 0.1 7,8-Dihydro-beta-carotene → Pigments | chloroplast | - | - | -
BiomassRxn: BiomassRxn (biomass) | 5 H2O, water + 10 Adenosine 5-triphosphate + 6 Nicotinamide adenine dinucleotide phosphate - reduced + 2.5 O2, oxygen + Glucose + 5 H+, proton + Lipid + Nicotinamide adenine dinucleotide + Nucleotides lump metabolite + Secondary metabolites and precursors prod. in chloroplast + Pigments + Proteins + Starch, X+5 glucose units → 5 Nicotinamide adenine dinucleotide phosphate + 10 Adenosine 5-diphosphate + 10 Orthophosphate | chloroplast | - | - | -
ProteinPool: ProteinPool (biomass) | 0.301 L-Alanyl-tRNA + 0.225 L-Lysyl-tRNA + 0.377 L-Leucyl-tRNA + 0.262 L-Arginyl-tRNA(Arg) + 0.147 Glutaminyl-tRNA + 0.267 Glycyl-tRNA(Gly) + 0.094 L-Methionyl-tRNA + 0.341 L-Seryl-tRNA(Ser) + 0.257 L-Valyl-tRNA(Val) + 0.122 L-Prolyl-tRNA(Pro) + 0.105 L-Tyrosyl-tRNA(Tyr) + 0.209 L-Aspartyl-tRNA(Asp) + 0.252 L-Glutamyl-tRNA(Glu) + 0.094 L-Histidyl-tRNA(His) + 0.192 L-Threonyl-tRNA(Thr) + 0.073 L-Cysteinyl-tRNA(Cys) + 0.194 L-Isoleucyl-tRNA(Ile) + 0.162 L-Asparaginyl-tRNA(Asn) + 0.156 L-Phenylalanyl-tRNA(Phe) + 0.502 L-Tryptophanyl-tRNA(Trp) → 0.105 tRNA(Tyr) + 0.301 tRNA(Ala) + 0.262 tRNA(Arg) + 0.162 tRNA(Asn) + 0.209 tRNA(Asp) + 0.073 tRNA(Cys) + 0.147 tRNA(Gln) + 0.267 tRNA(Gly) + 0.094 tRNA(His) + 0.194 tRNA(Ile) + 0.377 tRNA(Leu) + 0.225 tRNA(Lys) + 0.094 tRNA(Met) + 0.156 tRNA(Phe) + 0.122 tRNA(Pro) + 0.341 tRNA(Ser) + 0.192 tRNA(Thr) + 0.502 tRNA(Trp) + 0.257 tRNA(Val) + Proteins + 0.252 tRNA(Glu) | chloroplast | - | - | -
R00087: ATP pyrophosphohydrolase | H2O, water + Adenosine 5-triphosphate + 0.446751 prot_standard → Adenosine 5-monophosphate + Diphosphate, Pyrophosphate + H+, proton | chloroplast | 3.1.4.1, 3.6.1.8, 3.6.1.9 | - | -
R00112: NADPH:NAD+ oxidoreductase | Nicotinamide adenine dinucleotide phosphate - reduced + Nicotinamide adenine dinucleotide + 0.446751 prot_standard → Nicotinamide adenine dinucleotide - reduced + Nicotinamide adenine dinucleotide phosphate | chloroplast | 1.6.1.1, 1.6.1.2, 1.6.1.3 | - | -
R00112_REV: NADPH:NAD+ oxidoreductase (reversible) | Nicotinamide adenine dinucleotide - reduced + Nicotinamide adenine dinucleotide phosphate + 0.446751 prot_standard → Nicotinamide adenine dinucleotide phosphate - reduced + Nicotinamide adenine dinucleotide | chloroplast | 1.6.1.1, 1.6.1.2, 1.6.1.3 | - | -
glc_a_conv_h: Convert general glucose to alpha-glucose | Glucose + 0.446751 prot_standard → alpha-D-Glucose | chloroplast | - | - | -
glc_b_conv_h: Convert general glucose to beta-glucose | Glucose + 0.446751 prot_standard → beta-D-Glucose | chloroplast | - | - | -
b6Pool: Pool for B6 vitamers | Pyridoxal phosphate + Pyridoxal + Pyridoxine + Pyridoxamine + Pyridoxine phosphate + Pyridoxamine phosphate → B6 vitamers | chloroplast | - | - | -
b6Pool_REV: Pool for B6 vitamers (reversible) | B6 vitamers → Pyridoxal phosphate + Pyridoxal + Pyridoxine + Pyridoxamine + Pyridoxine phosphate + Pyridoxamine phosphate | chloroplast | - | - | -
precursorPool: precursorPool (biomass) | B6 vitamers [chloroplast] + 0.1 FAD; Flavin adenine dinucleotide [chloroplast] + 0.1 Glutathione [chloroplast] + 0.1 FMN; Riboflavin-5-phosphate [chloroplast] + 0.1 5,6,7,8-Tetrahydrofolate [chloroplast] + 0.1 Riboflavin [cytosol] + 0.1 Geranyl_diphosphate [chloroplast] + 0.1 Geranylgeranyl_diphosphate [chloroplast] + 0.1 4-Aminobenzoate; p-ABA [cytosol] + 0.1 Isochorismate [cytosol] + 0.1 Thiamin monophosphate [chloroplast] + 0.1 Phylloquinone [chloroplast] + 0.1 alpha-Tocopherol [cytosol] + 0.1 Tetrahydropteroyltri-L-glutamate [chloroplast] + 0.1 S-Sulfo-L-cysteine [chloroplast] + 0.1 ent-Kaurene [cytosol] + 0.1 Strigol [cytosol] + 0.1 Plastoquinone-9 [chloroplast] + 0.1 Xanthoxin [cytosol] + 0.1 trans-Zeatin riboside [cytosol] + 0.1 Isoprene [chloroplast] + 0.1 Melatonin precursor export pseudo metabolite [chloroplast] → Secondary metabolites and precursors prod. in chloroplast [chloroplast] | several | - | - | -
precursorPool_REV: precursorPool (biomass) (reversible) | Secondary metabolites and precursors prod. in chloroplast [chloroplast] → B6 vitamers [chloroplast] + 0.1 FAD; Flavin adenine dinucleotide [chloroplast] + 0.1 Glutathione [chloroplast] + 0.1 FMN; Riboflavin-5-phosphate [chloroplast] + 0.1 5,6,7,8-Tetrahydrofolate [chloroplast] + 0.1 Riboflavin [cytosol] + 0.1 Geranyl_diphosphate [chloroplast] + 0.1 Geranylgeranyl_diphosphate [chloroplast] + 0.1 4-Aminobenzoate; p-ABA [cytosol] + 0.1 Isochorismate [cytosol] + 0.1 Thiamin monophosphate [chloroplast] + 0.1 Phylloquinone [chloroplast] + 0.1 alpha-Tocopherol [cytosol] + 0.1 Tetrahydropteroyltri-L-glutamate [chloroplast] + 0.1 S-Sulfo-L-cysteine [chloroplast] + 0.1 ent-Kaurene [cytosol] + 0.1 Strigol [cytosol] + 0.1 Plastoquinone-9 [chloroplast] + 0.1 Xanthoxin [cytosol] + 0.1 trans-Zeatin riboside [cytosol] + 0.1 Isoprene [chloroplast] + 0.1 Melatonin precursor export pseudo metabolite [chloroplast] | several | - | - | -
nucleotidePool: nucelotidePool (biomass) | 0.31 dATP + 0.18 dGTP + 0.19 dCTP + 0.16 dTTP + 0.16 dUTP → Nucleotides lump metabolite | chloroplast | - | - | -
nucleotidePool_REV: nucelotidePool (biomass) (reversible) | Nucleotides lump metabolite → 0.31 dATP + 0.18 dGTP + 0.19 dCTP + 0.16 dTTP + 0.16 dUTP | chloroplast | - | - | -
t_ExMg: Magnesium Exchange | Magnesium_cation [cytosol] → Magnesium_cation [chloroplast] | several | - | - | -
t_ExMg_REV: Magnesium Exchange (reversible) | Magnesium_cation [chloroplast] → Magnesium_cation [cytosol] | several | - | - | -
Boundary reactions, chloroplast, leaves the system: H2O, water; H+, proton; beta-Ionone; (2E,4E,6E)-7-Hydroxy-4-methylhepta-2,4,6-trienal.